Amino sugar and nucleotide sugar metabolism in Clostridioides difficile CF5
Subsystem of 699036.5 (emmamglass/PATHGENN), a genome-scale metabolic model of Clostridioides difficile CF5. It holds 17 reactions and 26 genes.
The model file names no subsystems; reactions are grouped by the subsystem or pathway that their identifiers have in BiGG, VMH, KEGG or MetaCyc, so a group may be only a fragment of its pathway.
Identifiers like soh:D1869_12900 are KEGG genes, often of other species, which seem to stand in for this genome's matching genes.

1. Atp:D-Glucosamine 6-Phosphotransferase, EC 2.7.1.1, 2.7.1.8
   GLUM + ATP <-> ADP + H+ + D-Glucosamine phosphate  (cytosol)
   Genes: soh:D1869_12900 or palb:EJC50_28960

2. Phosphoglucosamine Mutase, EC 5.4.2.10
   D-Glucosamine phosphate <-> D-Glucosamine1-phosphate  (cytosol)
   Genes: cdf:CD630_01190

3. Glucosamine-1-Phosphate N-Acetyltransferase, EC 2.3.1.157
   Acetyl-CoA + D-Glucosamine1-phosphate -> CoA + H+ + N-Acetyl-D-glucosamine1-phosphate  (cytosol)
   Genes: frc:KX01_815 or cdf:CD630_35150

4. Udp-N-Acetylglucosamine Diphosphorylase, EC 2.7.7.23
   N-Acetyl-D-glucosamine1-phosphate + UTP <-> UDP-N-acetylglucosamine + PPi  (cytosol)
   Genes: frc:KX01_815 or cdf:CD630_35150

5. Phosphoenolpyruvate:Udp-N-Acetyl-D-Glucosamine 1-Carboxyvinyl-Transferase, EC 2.5.1.7
   UDP-N-acetylglucosamine + Phosphoenolpyruvate -> UDP-N-acetylglucosamine enolpyruvate + Phosphate  (cytosol)
   Genes: pdc:CDIF630_00239 or sox:TM7x_02965

6. UDP-N-acetylmuramate:NADP+ oxidoreductase, EC 1.1.1.158, 1.3.1.98
   NADP + UDP-MurNAc <-> NADPH + H+ + UDP-N-acetylglucosamine enolpyruvate  (cytosol)
   Genes: cdf:CD630_34020

7. UDP-N-acetylmuramate:NADP+ oxidoreductase, EC 1.1.1.158, 1.3.1.98
   UDP-MurNAc + NAD <-> NADH + H+ + UDP-N-acetylglucosamine enolpyruvate  (cytosol)
   Genes: cdf:CD630_34020

8. UDP-N-acetyl-D-glucosamine 2-epimerase, EC 5.1.3.14
   UDP-N-acetylglucosamine <-> UDP-N-acetyl-D-mannosamine  (cytosol)
   Genes: cdf:CD630_10330

9. Udp-N-Acetylglucosamine Hydro-Lyase (Inverting; Udp-2-Acetamido-2,6-Dideoxy-Beta-L-Arabino-Hexos-4-Ulose-Forming), EC 4.2.1.115
   UDP-N-acetylglucosamine -> UDP-2-acetamido-2,6-dideoxy-beta-L-arabino-4-hexulose + H2O  (cytosol)
   Genes: gah:GAH_01467

10. N-Acetyl-D-glucosamine-6-phosphate amidohydrolase, EC 3.5.1.25
   N-Acetyl-D-glucosamine 6-phosphate + H2O <-> Acetate + D-Glucosamine phosphate  (cytosol)
   Genes: ocn:CUC15_17055 or tto:Thethe_02000 or cdf:CD630_34530 or cdf:CD630_10100

11. D-Glucosamine-6-Phosphate Aminohydrolase (Ketol Isomerizing), EC 3.5.99.6
   H2O + D-Glucosamine phosphate <-> NH3 + 6-O-phosphonato-beta-D-fructofuranose  (cytosol)
   Genes: cdf:CD630_10110

12. Protein-N(pai)-phosphohistidine:sugar N(pai)-phosphotransferase, EC 2.7.1.69
   N-Acetylmuramate + Protein N-pros-phosphohistidine <-> 2-acetamido-3-O-[(1R)-1-carboxylatoethyl]-2-deoxy-6-O-phosphonato-beta-D-glucopyranose + Protein histidine  (cytosol)
   Genes: cdf:CD630_31030 or pdc:CDIF630_03341 or cdc:CD196_2357 or cdf:CD630_30270

13. Protein-N(pai)-phosphohistidine:sugar N(pai)-phosphotransferase, EC 2.7.1.69
   N-Acetyl-beta-D-glucosamine + Protein N-pros-phosphohistidine <-> N-Acetyl-D-glucosamine 6-phosphate + Protein histidine  (cytosol)
   Genes: cdc:CD196_2881

14. N-Acetyl-D-glucosamine 6-phosphate 2-epimerase, EC 5.1.3.9
   N-Acetyl-D-glucosamine 6-phosphate <-> N-Acetylmannosamine 6-phosphate  (cytosol)
   Genes: noe:CLI64_15455 or cdf:CD630_22410 or len:LEP3755_23670

15. N-Acetylmuramate 6-Phosphate Hydro-Lyase (N-Acetyl-D-Glucosamine 6-Phosphate Forming), EC 4.2.1.126
   2-acetamido-3-O-[(1R)-1-carboxylatoethyl]-2-deoxy-6-O-phosphonato-beta-D-glucopyranose + H2O <-> D-Lactate + N-Acetyl-D-glucosamine 6-phosphate  (cytosol)
   Genes: cdf:CD630_30460

16. N-Acetylneuraminate pyruvate-lyase (N-acetyl-D-mannosamine-forming), EC 4.1.3.3
   5-acetamido-3,5-dideoxy-D-glycero-beta-D-galacto-non-2-ulopyranosonate <-> N-Acetyl-D-mannosamine + Pyruvate  (cytosol)
   Genes: cdf:CD630_22400

17. chitobiose N-acetylglucosaminohydrolase, EC 3.2.1.52
   Chitobiose + H2O <-> 2 N-Acetyl-beta-D-glucosamine  (cytosol)
   Genes: abra:BN85314460